Reactions with no subsystem in Bacteroides fragilis (strain 638R) (part 3 of 5)
Subsystem of Path2Models BMID000000141545, a genome-scale metabolic model of Bacteroides fragilis (strain 638R). It holds 645 reactions and 419 genes.

275. MNXR8754_i, EC 5.1.3.3, 5.1.3.-
   beta-D-galactose <-> alpha-D-galactose  (intracellular)
   Genes: MetaCyc_GHND_341_MONOMER or MetaCyc_GHND_1593_MONOMER or MetaCyc_GHND_4149_MONOMER

276. MNXR20373_i, EC 2.7.1.6
   H(+) + alpha-D-galactose 1-phosphate(2-) + ADP <-> ATP + alpha-D-galactose  (intracellular)
   Genes: MetaCyc_GHND_1591_MONOMER

277. MNXR62547_i, EC 3.2.1.22
   A + alpha-D-galactose <-> H2O + alpha-D-galactoside  (intracellular)
   Genes: MetaCyc_GHND_527_MONOMER or MetaCyc_GHND_826_MONOMER or MetaCyc_GHND_1436_MONOMER or MetaCyc_GHND_4155_MONOMER

278. MNXR21524_i, EC 3.2.1.22
   stachyose + H2O <-> alpha-D-galactose + raffinose  (intracellular)
   Genes: MetaCyc_GHND_527_MONOMER or MetaCyc_GHND_826_MONOMER or MetaCyc_GHND_1436_MONOMER or MetaCyc_GHND_4155_MONOMER

279. MNXR20123_i, EC 3.2.1.22
   H2O + beta-melibiose <-> beta-D-glucose + alpha-D-galactose  (intracellular)
   Genes: MetaCyc_GHND_527_MONOMER or MetaCyc_GHND_826_MONOMER or MetaCyc_GHND_1436_MONOMER or MetaCyc_GHND_4155_MONOMER

280. MNXR39730_i, EC 2.4.1.25
   beta-D-glucose + alpha-maltotetraose <-> alpha-maltotriose + beta-maltose  (intracellular)

281. MNXR39720_i, EC 3.2.1.20
   H2O + alpha-maltotriose <-> beta-maltose + alpha-D-glucose  (intracellular)
   Genes: MetaCyc_GHND_1152_MONOMER or MetaCyc_GHND_1265_MONOMER or MetaCyc_GHND_1339_MONOMER

282. MNXR37180_i, EC 2.3.1.79
   CoA + 1-O-acetylmaltose <-> acetyl-CoA(4-) + beta-maltose  (intracellular)
   Genes: MetaCyc_GHND_3761_MONOMER

283. MNXR61672_i, EC 3.2.1.1
   starch + H2O <-> glucose + beta-maltose  (intracellular)
   Genes: MetaCyc_GHND_2976_MONOMER or MetaCyc_GHND_3062_MONOMER

284. MNXR62565_i, EC 3.2.1.-
   starch + H2O <-> D-glucopyranose + linear maltodextrin + beta-maltose  (intracellular)
   Genes: MetaCyc_GHND_2976_MONOMER or MetaCyc_GHND_3062_MONOMER

285. MNXR63227_i, EC 3.2.1.68
   H2O + glycogen <-> linear maltodextrin  (intracellular)

286. MNXR61837_i, EC 5.4.99.15
   linear maltodextrin <-> a maltooligosyl-trehalose  (intracellular)

287. MNXR61690_i, EC 3.2.1.141
   alpha,alpha-trehalose + linear maltodextrin <-> a maltooligosyl-trehalose  (intracellular)
   Genes: MetaCyc_GHND_2976_MONOMER or MetaCyc_GHND_3062_MONOMER

288. 1,4-alpha-D-Glucan:orthophosphate alpha-D-glucosyltransferase, EC 2.4.1.1
   linear maltodextrin + phosphate <-> linear maltodextrin + alpha-D-glucose 1-phosphate(2-)  (intracellular)
   Genes: MetaCyc_GHND_2666_MONOMER
   KEGG R01821, R06050

289. MNXR37313_i
   beta-D-glucose 1-phosphate(2-) <-> alpha-D-glucose 1-phosphate(2-)  (intracellular)

290. D-Glucose-1-phosphate phosphohydrolase, EC 3.1.3.10
   H2O + alpha-D-glucose 1-phosphate(2-) <-> D-glucopyranose + phosphate  (intracellular)
   KEGG R00304

291. MNXR61962_i, EC 5.3.1.5
   D-glucopyranose <-> keto-D-fructose  (intracellular)
   Genes: MetaCyc_GHND_2284_MONOMER

292. MNXR36884_i, EC 3.2.1.154
   fructan + H2O <-> fructan + keto-D-fructose  (intracellular)
   Genes: MetaCyc_GHND_3106_MONOMER

293. MNXR61719_i, EC 3.2.1.65
   fructan + H2O <-> a fructooligosaccharide  (intracellular)
   Genes: MetaCyc_GHND_3106_MONOMER

294. MNXR37417_i, EC 2.7.1.4
   H(+) + ADP + beta-D-fructofuranose 6-phosphate(2-) <-> keto-D-fructose + ATP  (intracellular)
   Genes: MetaCyc_GHND_117_MONOMER or MetaCyc_GHND_3104_MONOMER

295. MNXR63885_i, EC 2.4.1.1
   phosphate + alpha-D-glucose <-> alpha-D-glucose 1-phosphate(2-) + alpha-D-glucose  (intracellular)
   Genes: MetaCyc_GHND_2666_MONOMER

296. MNXR62020_i, EC 3.2.1.20
   H2O + alpha-D-glucose <-> alpha-D-glucose + alpha-D-glucose  (intracellular)
   Genes: MetaCyc_GHND_1152_MONOMER or MetaCyc_GHND_1265_MONOMER or MetaCyc_GHND_1339_MONOMER

297. MNXR14493_i, EC 3.2.1.107, 3.2.1.20, 3.2.1.22, 3.2.1.48, 3.2.1.84
   H2O + alpha-maltose <-> 2 alpha-D-glucose  (intracellular)
   Genes: MetaCyc_GHND_1152_MONOMER or MetaCyc_GHND_1265_MONOMER or MetaCyc_GHND_1339_MONOMER

298. MNXR61972_i, EC 2.4.1.21
   ADP + alpha-D-glucose <-> ADP-D-glucose + alpha-D-glucose  (intracellular)
   Genes: MetaCyc_GHND_946_MONOMER

299. MNXR61734_i, EC 3.2.1.1, 3.2.1.98
   H2O + alpha-D-glucose <-> alpha-maltohexaose + alpha-D-glucose  (intracellular)
   Genes: MetaCyc_GHND_2976_MONOMER or MetaCyc_GHND_3062_MONOMER

300. MNXR61869_i, EC 3.2.1.1
   H2O + alpha-D-glucose <-> alpha-maltopentaose + alpha-D-glucose  (intracellular)
   Genes: MetaCyc_GHND_2976_MONOMER or MetaCyc_GHND_3062_MONOMER

301. MNXR37145_i, EC 2.4.1.1
   alpha-maltotetraose + alpha-D-glucose 1-phosphate(2-) <-> glycogen + phosphate  (intracellular)
   Genes: MetaCyc_GHND_2666_MONOMER

302. MNXR61973_i, EC 2.4.1.1
   limit dextrin + alpha-D-glucose 1-phosphate(2-) <-> glycogen + phosphate  (intracellular)
   Genes: MetaCyc_GHND_2666_MONOMER

303. MNXR39737_i, EC 2.4.1.1
   alpha-maltotriose + alpha-D-glucose 1-phosphate(2-) <-> alpha-maltotetraose + phosphate  (intracellular)
   Genes: MetaCyc_GHND_2666_MONOMER

304. MNXR63884_i, EC 3.2.1.33
   H2O + limit dextrin <-> alpha-maltotetraose + a debranched limit dextrin  (intracellular)

305. MNXR19762_i, EC 3.2.1.33
   beta-D-glucose + a debranched limit dextrin <-> a limit dextrin with short branches + H2O  (intracellular)

306. MNXR63669_i, EC 2.4.1.25
   limit dextrin <-> a limit dextrin with short branches  (intracellular)

307. MNXR37839_i, EC 2.4.1.1
   alpha-D-glucose 1-phosphate(2-) <-> a debranched limit dextrin + phosphate  (intracellular)
   Genes: MetaCyc_GHND_2666_MONOMER

308. MNXR37560_i, EC 2.4.1.1
   a linear malto-oligosaccharide + phosphate <-> a linear malto-oligosaccharide + alpha-D-glucose 1-phosphate(2-)  (intracellular)
   Genes: MetaCyc_GHND_2666_MONOMER

309. MNXR37629_i, EC 2.4.1.1
   a long-linear glucan + phosphate <-> a long-linear glucan + alpha-D-glucose 1-phosphate(2-)  (intracellular)
   Genes: MetaCyc_GHND_2666_MONOMER

310. MNXR22480_i, EC 3.2.1.1
   H2O + a long-linear glucan <-> a short glucan  (intracellular)
   Genes: MetaCyc_GHND_2976_MONOMER or MetaCyc_GHND_3062_MONOMER

311. MNXR22346_i, EC 3.1.2.-
   H2O + 3-[(3aS,4S,5R,7aS)-5-hydroxy-7a-methyl-1-oxo-octahydro-1H-inden-4-yl]-3-oxopropanoyl-CoA <-> H(+) + 3-[(3aS,4S,5R,7aS)-5-hydroxy-7a-methyl-1-oxo-octahydro-1H-indene-4-carboxylate + acetyl-CoA(4-)  (intracellular)

312. MNXR63875_i, EC 6.4.1.2
   a biotinylated [BCCP dimer] + malonyl-CoA <-> a carboxylated-biotinylated [BCCP dimer] + acetyl-CoA(4-)  (intracellular)

313. MNXR20673_i, EC 1.2.99.-
   H(+) + CoA + pyruvate + an oxidized flavodoxin <-> CO(2) + acetyl-CoA(4-) + a reduced flavodoxin  (intracellular)
   Genes: MetaCyc_GHND_3097_MONOMER

314. MNXR24364_i
   H2O + an oxidized flavodoxin + dUTP(3-) <-> UTP (3-) + a reduced flavodoxin  (intracellular)

315. MNXR14429_i, EC 3.1.3.2, 3.6.1.29, 3.6.1.5
   H(+) + 2 H(+) + UMP(2-) + 2 phosphate <-> UTP (3-) + 2 H2O  (intracellular)

316. MNXR62231_i
   2-Hydroxymuconate semialdehyde + CO(2) <-> H(+) + H(+) + 2-hydroxy-5-carboxymuconate-6-semialdehyde  (intracellular)

317. MNXR21085_i
   H(+) + 2-hydroxy-5-carboxymuconate-6-semialdehyde <-> 3,4-dihydroxybenzoate + dioxygen  (intracellular)

318. MNXR20684_i
   H(+) + 2 H2O + hydrogen peroxide + quinolinate(2-) + phosphate <-> dioxygen + L-aspartate(1-) + glycerone phosphate  (intracellular)
   Genes: MetaCyc_GHND_4410_MONOMER

319. MNXR36924_i, EC 3.4.13.21
   an L-amino acid + L-aspartate(1-) <-> a dipetide with aspartate at N-terminal + H2O  (intracellular)
   Genes: MetaCyc_GHND_1429_MONOMER

320. MNXR20784_i, EC 6.3.4.5
   H(+) + canavaninosuccinate + diphosphate(3-) + AMP <-> O-ureidohomoserine + ATP + L-aspartate(1-)  (intracellular)
   Genes: MetaCyc_GHND_511_MONOMER

321. MNXR23556_i, EC 2.1.3.-
   carbamoyl phosphate(2-) + L-canaline <-> O-ureidohomoserine + phosphate  (intracellular)
   Genes: MetaCyc_GHND_484_MONOMER

322. MNXR22261_i, EC 1.4.3.19
   H(+) + 2-iminoacetate + hydrogen peroxide <-> glycine + dioxygen  (intracellular)

323. MNXR22215_i
   2 Fe(2+) + 2 dioxygen <-> 2 Fe(3+) + 2 superoxide  (intracellular)

324. MNXR62621_i
   H(+) + Fe(2+) + hydrogen peroxide <-> Fe(3+) + H2O + hydroxyl  (intracellular)

325. MNXR62372_i
   H(+) + 8-oxo-dGTP <-> dGTP(3-) + hydroxyl  (intracellular)

326. MNXR62371_i
   H(+) + 8-oxo-GTP <-> GTP + hydroxyl  (intracellular)

327. superoxide:superoxide oxidoreductase, EC 1.15.1.1
   2 H(+) + 2 superoxide <-> hydrogen peroxide + dioxygen  (intracellular)
   Genes: MetaCyc_GHND_2471_MONOMER
   KEGG R00275

328. MNXR62031_i, EC 4.1.1.41
   H(+) + (S)-methylmalonyl-CoA <-> CO(2) + propanoyl-CoA  (intracellular)
   Genes: MetaCyc_GHND_1554_MONOMER or MetaCyc_GHND_3059_MONOMER

329. MNXR62082_i, EC 2.3.1.-
   phosphate + propanoyl-CoA <-> CoA + propanoyl phosphate  (intracellular)

330. MNXR63862_i, EC 4.1.1.41
   H(+) + (R)-methylmalonyl-CoA <-> CO(2) + propanoyl-CoA  (intracellular)
   Genes: MetaCyc_GHND_1554_MONOMER or MetaCyc_GHND_3059_MONOMER

331. R03758, EC 1.1.1.103
   2 H(+) + L-2-amino-3-oxobutanoate <-> ammonioacetone + CO(2)  (intracellular)
   KEGG R03758

332. MNXR63289_i
   H(+) + 2-acetyllactate + an oxidized electron acceptor <-> CO(2) + butane-2,3-dione + AH2  (intracellular)

333. MNXR62000_i
   pyruvate + AH2 <-> (S)-lactate + an oxidized electron acceptor  (intracellular)

334. MNXR63219_i
   H(+) + a 2(R)-hydroperoxy fatty acid <-> CO(2) + H2O + fatty aldehyde  (intracellular)

335. MNXR62640_i, EC 2.5.1.3
   2 H(+) + 2-Methyl-4-amino-5-hydroxymethylpyrimidine diphosphate + 2-(2-carboxy-4-methylthiazol-5-yl)ethyl phosphate <-> diphosphate(3-) + CO(2) + thiamine(1+) monophosphate(2-)  (intracellular)
   Genes: MetaCyc_GHND_2473_MONOMER or MetaCyc_GHND_2479_MONOMER

336. MNXR63945_i, EC 3.1.7.2
   H(+) + diphosphate(3-) + GTP <-> H(+) + guanosine 3'-diphosphate 5'-triphosphate + H2O  (intracellular)

337. Deoxynucleoside triphosphate:DNA deoxynucleotidyltransferase, EC 2.7.7.31, 2.7.7.49, 2.7.7.7
   2'-deoxyribonucleoside triphosphate + DNA <-> diphosphate(3-) + DNA  (intracellular)
   Genes: MetaCyc_GHND_982_MONOMER or MetaCyc_GHND_1301_MONOMER or MetaCyc_GHND_87_MONOMER or MetaCyc_GHND_659_MONOMER or MetaCyc_GHND_1066_MONOMER or MetaCyc_GHND_2780_MONOMER or MetaCyc_GHND_2781_MONOMER or MetaCyc_GHND_3000_MONOMER
   KEGG R00379

338. MNXR61646_i, EC 3.1.21.4, 3.1.21.5
   H2O + DNA <-> a double stranded DNA with 5'-terminal phosphate  (intracellular)
   Genes: MetaCyc_GHND_2070_MONOMER

339. MNXR36856_i, EC 3.1.21.3
   ATP + DNA <-> ADP + a double stranded DNA with 5'-terminal phosphate + phosphate  (intracellular)
   Genes: MetaCyc_GHND_1091_MONOMER or MetaCyc_GHND_1112_MONOMER

340. MNXR37948_i, EC 3.1.11.-
   DNA <-> a nucleoside monophosphate  (intracellular)
   Genes: MetaCyc_GHND_1066_MONOMER

341. MNXR38001_i, EC 3.1.13.5
   a tRNA precursor with a 5' extension and a short 3' extension <-> a tRNA precursor with a 5' extension + a nucleoside monophosphate  (intracellular)

342. MNXR37999_i, EC 2.7.7.56
   ribonucleoside diphosphate + a tRNA precursor with a 5' extension <-> a tRNA precursor with a 5' extension and a short 3' extension + phosphate  (intracellular)

343. MNXR24313_i, EC 3.1.26.12
   a polycistronic tRNA precursor <-> a tRNA precursor with a 5' extension and a short 3' extension + a polycistronic tRNA precursor  (intracellular)
   Genes: MetaCyc_GHND_173_MONOMER or MetaCyc_GHND_1499_MONOMER or MetaCyc_GHND_2977_MONOMER

344. MNXR19665_i, EC 3.1.26.5
   a tRNA precursor with a 5' extension and a short 3' extension <-> a single-stranded RNA + a tRNA precursor with a short 3' extension  (intracellular)
   Genes: MetaCyc_GHND_59_MONOMER or MetaCyc_GHND_173_MONOMER or MetaCyc_GHND_2977_MONOMER

345. MNXR19661_i, EC 3.1.26.12
   RNase E degradation substrate mRNA <-> a single-stranded RNA  (intracellular)
   Genes: MetaCyc_GHND_173_MONOMER or MetaCyc_GHND_1499_MONOMER or MetaCyc_GHND_2977_MONOMER

346. MNXR24321_i, EC 3.1.26.12
   RNase E mRNA processing substrate <-> RNase E processing product mRNA + a single-stranded RNA  (intracellular)
   Genes: MetaCyc_GHND_173_MONOMER or MetaCyc_GHND_1499_MONOMER or MetaCyc_GHND_2977_MONOMER

347. MNXR24322_i, EC 3.1.26.12
   5S rRNA + 2 a single-stranded RNA <-> 9S rRNA  (intracellular)
   Genes: MetaCyc_GHND_173_MONOMER or MetaCyc_GHND_1499_MONOMER or MetaCyc_GHND_2977_MONOMER

348. MNXR19663_i, EC 3.1.26.3
   RNase III mRNA processing substrate <-> RNase III processing product mRNA + 2 a single-stranded RNA  (intracellular)
   Genes: MetaCyc_GHND_160_MONOMER or MetaCyc_GHND_173_MONOMER or MetaCyc_GHND_2977_MONOMER

349. MNXR24308_i, EC 3.1.26.5
   a tRNA precursor with a 5' extension <-> a single-stranded RNA + an uncharged tRNA  (intracellular)
   Genes: MetaCyc_GHND_59_MONOMER or MetaCyc_GHND_173_MONOMER or MetaCyc_GHND_2977_MONOMER

350. MNXR24323_i, EC 3.1.26.12
   RNase G degradation substrate mRNA <-> 2 a single-stranded RNA  (intracellular)
   Genes: MetaCyc_GHND_173_MONOMER or MetaCyc_GHND_1499_MONOMER or MetaCyc_GHND_2977_MONOMER

351. MNXR38002_i, EC 3.1.13.5
   a tRNA precursor with a short 3' extension <-> an uncharged tRNA + a nucleoside monophosphate  (intracellular)

352. MNXR38000_i, EC 2.7.7.56
   ribonucleoside diphosphate + an uncharged tRNA <-> a tRNA precursor with a short 3' extension + phosphate  (intracellular)

353. MNXR37944_i, EC 3.1.13.1
   a tRNA precursor with a 5' extension and a long 3' trailer <-> a tRNA precursor with a 5' extension + a nucleoside monophosphate  (intracellular)

354. 5'-ribonucleotide phosphohydrolase, EC 3.1.3.31, 3.1.3.5
   H2O + a nucleoside monophosphate <-> ribonucleoside + phosphate  (intracellular)
   Genes: MetaCyc_GHND_541_MONOMER or MetaCyc_GHND_542_MONOMER
   KEGG R07297

355. Nucleotide phosphohydrolase, EC 3.1.3.31
   H2O + a nucleotide <-> ribonucleoside + phosphate  (intracellular)
   Genes: MetaCyc_GHND_2746_MONOMER
   KEGG R01572

356. MNXR61637_i, EC 3.1.11.6
   H2O + single-stranded DNA <-> a single-stranded oligodeoxyribonucleotide + a nucleoside monophosphate  (intracellular)
   Genes: MetaCyc_GHND_3737_MONOMER or MetaCyc_GHND_3738_MONOMER

357. MNXR61655_i, EC 3.1.26.4
   H2O + a RNA-DNA hybrid <-> DNA + a nucleoside monophosphate  (intracellular)
   Genes: MetaCyc_GHND_276_MONOMER

358. MNXR36848_i, EC 3.1.13.1
   a nucleoside monophosphate <-> RNase II degradation substrate mRNA  (intracellular)
   Genes: MetaCyc_GHND_173_MONOMER or MetaCyc_GHND_2977_MONOMER

359. MNXR37998_i, EC 3.1.13.1
   a tRNA precursor with a 5' extension and a long 3' trailer <-> a tRNA precursor with a 5' extension and a short 3' extension + a nucleoside monophosphate  (intracellular)
   Genes: MetaCyc_GHND_173_MONOMER or MetaCyc_GHND_2977_MONOMER

360. MNXR24306_i, EC 3.1.26.12
   a polycistronic tRNA precursor <-> a polycistronic tRNA precursor + a tRNA precursor with a 5' extension and a long 3' trailer  (intracellular)
   Genes: MetaCyc_GHND_173_MONOMER or MetaCyc_GHND_1499_MONOMER or MetaCyc_GHND_2977_MONOMER

361. MNXR55353_i, EC 6.2.1.3
   diphosphate(3-) + (Z)-15-tetracosenoyl-CoA + AMP <-> CoA + ATP + nervonate  (intracellular)
   Genes: MetaCyc_GHND_506_MONOMER or MetaCyc_GHND_3588_MONOMER or MetaCyc_GHND_4223_MONOMER

362. RXN66-484
   pristanate + CoA + ATP <-> pristanoyl-CoA + diphosphate(3-) + AMP  (intracellular)
   Genes: MetaCyc_GHND_506_MONOMER or MetaCyc_GHND_3588_MONOMER or MetaCyc_GHND_4223_MONOMER

363. RXN66-480
   phytenate: C20H37O2 + ATP + CoA <-> phytenoyl-CoA: C41H68N7O17P3S + AMP + diphosphate(3-)  (intracellular)
   Genes: MetaCyc_GHND_506_MONOMER or MetaCyc_GHND_3588_MONOMER or MetaCyc_GHND_4223_MONOMER

364. MNXR2010_i, EC 6.2.1.3
   diphosphate(3-) + AMP + oleoyl-CoA(4-) <-> CoA + ATP + oleate  (intracellular)
   Genes: MetaCyc_GHND_506_MONOMER or MetaCyc_GHND_3588_MONOMER or MetaCyc_GHND_4223_MONOMER

365. MNXR22988_i, EC 6.2.1.3
   diphosphate(3-) + AMP + acyl-CoA <-> CoA + ATP + oleate  (intracellular)
   Genes: MetaCyc_GHND_506_MONOMER or MetaCyc_GHND_3588_MONOMER or MetaCyc_GHND_4223_MONOMER

366. MNXR36854_i, EC 3.1.2.14
   H2O + an oleoyl-[acp] <-> oleate + holo-[acyl-carrier protein]  (intracellular)

367. MNXR37890_i, EC 3.1.2.14
   H(+) + cis-vaccenate + holo-[acyl-carrier protein] <-> a cis-vaccenoyl-[acp] + H2O  (intracellular)

368. MNXR23894_i
   H(+) + a cis-vaccen-2-enoyl-[acp] + NADPH <-> a cis-vaccenoyl-[acp] + NADP(+)  (intracellular)

369. MNXR24381_i, EC 1.3.1.-
   a (1'-hydroxy-3',5'-dioxo-2'-(3''-oxobutanoyl)cyclohexyl)-3,5-dioxohexanethioate-[PKS-acp] + NADPH <-> a (1',5'-dihydroxy-3'-oxo-2'-(3''-oxobutanoyl)cyclohexyl)-3,5-dioxohexanethioate-[PKS-acp] + NADP(+)  (intracellular)
   Genes: MetaCyc_GHND_2104_MONOMER or MetaCyc_GHND_2106_MONOMER or MetaCyc_GHND_2112_MONOMER or MetaCyc_GHND_2123_MONOMER or MetaCyc_GHND_2127_MONOMER or MetaCyc_GHND_3651_MONOMER or MetaCyc_GHND_4051_MONOMER

370. MNXR64075_i, EC 1.1.1.100
   H(+) + a cis,cis-delta11,23-3-oxo-C42:2-[acp] + NADPH <-> a cis,cis-delta11,23-3-hydroxyC42:2-[acp] + NADP(+)  (intracellular)
   Genes: MetaCyc_GHND_1394_MONOMER or MetaCyc_GHND_1491_MONOMER or MetaCyc_GHND_3864_MONOMER

371. MNXR23874_i, EC 1.1.1.100
   H(+) + NADPH + a 3-oxo-dodecanoyl-[acp] <-> a (R)-3-hydroxydodecanoyl-[acp] + NADP(+)  (intracellular)
   Genes: MetaCyc_GHND_1394_MONOMER or MetaCyc_GHND_1491_MONOMER or MetaCyc_GHND_3864_MONOMER

372. MNXR64058_i, EC 1.1.1.100
   H(+) + a cis,cis-delta5,17-3-oxo-C36:2-[acp] + NADPH <-> a cis,cis-delta5,17-3-hydroxyC36:2[acp] + NADP(+)  (intracellular)
   Genes: MetaCyc_GHND_1394_MONOMER or MetaCyc_GHND_1491_MONOMER or MetaCyc_GHND_3864_MONOMER

373. MNXR64025_i, EC 1.1.1.100
   H(+) + a cis,cis-delta17,35-3-oxo-C54:2-[acp] + NADPH <-> a cis,cis-delta17,35-3-hydroxyC54:2-[acp] + NADP(+)  (intracellular)
   Genes: MetaCyc_GHND_1394_MONOMER or MetaCyc_GHND_1491_MONOMER or MetaCyc_GHND_3864_MONOMER

374. MNXR23871_i, EC 1.1.1.100
   H(+) + NADPH + a 3-oxo-decanoyl-[acp] <-> NADP(+) + an (R)-3-hydroxydecanoyl-[acp]  (intracellular)
   Genes: MetaCyc_GHND_1394_MONOMER or MetaCyc_GHND_1491_MONOMER or MetaCyc_GHND_3864_MONOMER

375. MNXR20342_i, EC 4.2.1.59
   H2O + a trans-Δ2-decenoyl-[acp] <-> an (R)-3-hydroxydecanoyl-[acp]  (intracellular)

376. MNXR64037_i, EC 1.1.1.100
   H(+) + a cis,cis-delta9,21-3-oxo-C40:2-[acp] + NADPH <-> a cis,cis-delta9,21-3-hydroxyC40:2-[acp] + NADP(+)  (intracellular)
   Genes: MetaCyc_GHND_1394_MONOMER or MetaCyc_GHND_1491_MONOMER or MetaCyc_GHND_3864_MONOMER

377. MNXR23868_i, EC 1.1.1.100
   H(+) + NADPH + a 3-oxo-octanoyl-[acp] <-> a (R)-3-hydroxyoctanoyl-[acp] + NADP(+)  (intracellular)
   Genes: MetaCyc_GHND_1394_MONOMER or MetaCyc_GHND_1491_MONOMER or MetaCyc_GHND_3864_MONOMER

378. MNXR24442_i, EC 1.1.1.100
   NADPH + a 3-oxo-behenoyl-[acp] <-> NADP(+) + a (R)-3-hydroxybehenoyl-[acp]  (intracellular)
   Genes: MetaCyc_GHND_1394_MONOMER or MetaCyc_GHND_1491_MONOMER or MetaCyc_GHND_3864_MONOMER

379. MNXR64011_i, EC 1.1.1.100
   H(+) + a cis,cis-delta13,31-3-oxo-C50:2-[acp] + NADPH <-> a cis,cis-delta13,31-3-hydroxy C50:2-[acp] + NADP(+)  (intracellular)
   Genes: MetaCyc_GHND_1394_MONOMER or MetaCyc_GHND_1491_MONOMER or MetaCyc_GHND_3864_MONOMER

380. MNXR23878_i, EC 1.1.1.100
   H(+) + NADPH + a 3-oxo-myristoyl-[acp] <-> NADP(+) + an (3R)-3-hydroxymyristoyl-[acp]  (intracellular)
   Genes: MetaCyc_GHND_1394_MONOMER or MetaCyc_GHND_1491_MONOMER or MetaCyc_GHND_3864_MONOMER

381. MNXR64052_i, EC 1.1.1.100
   H(+) + a cis-delta7-3-oxo-C26:1-[acp] + NADPH <-> a cis-delta7-3-hydroxyC26:1-[acp] + NADP(+)  (intracellular)
   Genes: MetaCyc_GHND_1394_MONOMER or MetaCyc_GHND_1491_MONOMER or MetaCyc_GHND_3864_MONOMER

382. MNXR64073_i, EC 1.1.1.100
   H(+) + a cis,cis-delta9,27-3-oxo-C46:2-[acp] + NADPH <-> a cis,cis-delta9,27-3-hydroxyC46:2-[acp] + NADP(+)  (intracellular)
   Genes: MetaCyc_GHND_1394_MONOMER or MetaCyc_GHND_1491_MONOMER or MetaCyc_GHND_3864_MONOMER

383. MNXR64065_i, EC 1.1.1.100
   H(+) + a cis,cis-delta15,27-3-oxo-C46:2-[acp] + NADPH <-> a cis,cis-delta15,27-3-hydroxyC46:2-[acp] + NADP(+)  (intracellular)
   Genes: MetaCyc_GHND_1394_MONOMER or MetaCyc_GHND_1491_MONOMER or MetaCyc_GHND_3864_MONOMER

384. MNXR64059_i, EC 1.1.1.100
   H(+) + a cis,cis-delta19,37-3-oxo-C56:2-[acp] + NADPH <-> a cis,cis-delta19,37-3-hydroxy-C56:2-[acp] + NADP(+)  (intracellular)
   Genes: MetaCyc_GHND_1394_MONOMER or MetaCyc_GHND_1491_MONOMER or MetaCyc_GHND_3864_MONOMER

385. MNXR64051_i, EC 1.1.1.100
   H(+) + a cis-delta15-3-oxo-C34:1-[acp] + NADPH <-> a cis-delta15-3-hydroxyC34:1-[acp] + NADP(+)  (intracellular)
   Genes: MetaCyc_GHND_1394_MONOMER or MetaCyc_GHND_1491_MONOMER or MetaCyc_GHND_3864_MONOMER

386. MNXR64039_i, EC 1.1.1.100
   H(+) + a cis-delta13-3-oxo-C32:1-[acp] + NADPH <-> a cis-delta13-3-hydroxyC32:1-[acp] + NADP(+)  (intracellular)
   Genes: MetaCyc_GHND_1394_MONOMER or MetaCyc_GHND_1491_MONOMER or MetaCyc_GHND_3864_MONOMER

387. MNXR23888_i, EC 1.1.1.100
   H(+) + a 3-oxo-petroslinoyl-[acp] + NADPH <-> a (R)-3-hydroxypetroselinoyl-[acp] + NADP(+)  (intracellular)
   Genes: MetaCyc_GHND_1394_MONOMER or MetaCyc_GHND_1491_MONOMER or MetaCyc_GHND_3864_MONOMER

388. MNXR21506_i, EC 1.1.1.100
   H(+) + a 3-oxo-glutaryl-[acp] methyl ester + NADPH <-> a 3R-hydroxyglutaryl-[acp] methyl ester + NADP(+)  (intracellular)
   Genes: MetaCyc_GHND_1394_MONOMER or MetaCyc_GHND_1491_MONOMER or MetaCyc_GHND_3864_MONOMER

389. MNXR21507_i, EC 4.2.1.59
   a 3R-hydroxyglutaryl-[acp] methyl ester <-> an enoylglutaryl-[acp] methyl ester + H2O  (intracellular)

390. MNXR64079_i, EC 1.1.1.100
   H(+) + a cis,cis-delta17,29-3-oxo-C48:2-[acp] + NADPH <-> a cis,cis-delta17,29-3-hydroxyC48:2-[acp] + NADP(+)  (intracellular)
   Genes: MetaCyc_GHND_1394_MONOMER or MetaCyc_GHND_1491_MONOMER or MetaCyc_GHND_3864_MONOMER

391. MNXR64035_i, EC 1.1.1.100
   H(+) + a cis-delta9-3-oxo-C28:1-[acp] + NADPH <-> a cis-delta9-3-hydroxyC28:1-[acp] + NADP(+)  (intracellular)
   Genes: MetaCyc_GHND_1394_MONOMER or MetaCyc_GHND_1491_MONOMER or MetaCyc_GHND_3864_MONOMER

392. MNXR64021_i, EC 1.1.1.100
   H(+) + a cis-delta11-3-oxo-C30:1-[acp] + NADPH <-> a cis-delta11-3-hydroxyC30:1-[acp] + NADP(+)  (intracellular)
   Genes: MetaCyc_GHND_1394_MONOMER or MetaCyc_GHND_1491_MONOMER or MetaCyc_GHND_3864_MONOMER

393. MNXR23882_i, EC 1.1.1.100
   H(+) + NADPH + a 3-oxo-palmitoyl-[acp] <-> an (R)-3-hydroxypalmitoyl-[acp] + NADP(+)  (intracellular)
   Genes: MetaCyc_GHND_1394_MONOMER or MetaCyc_GHND_1491_MONOMER or MetaCyc_GHND_3864_MONOMER

394. MNXR64043_i, EC 1.1.1.100
   H(+) + a cis-delta21-3-oxo-C40:1-[acp] + NADPH <-> a cis-delta21-3-hydroxyC40:1-[acp] + NADP(+)  (intracellular)
   Genes: MetaCyc_GHND_1394_MONOMER or MetaCyc_GHND_1491_MONOMER or MetaCyc_GHND_3864_MONOMER

395. MNXR64012_i, EC 1.1.1.100
   H(+) + a cis-delta19-3-oxo-C38:1-[acp] + NADPH <-> a cis-delta19-3-hydroxyC38:1-[acp] + NADP(+)  (intracellular)
   Genes: MetaCyc_GHND_1394_MONOMER or MetaCyc_GHND_1491_MONOMER or MetaCyc_GHND_3864_MONOMER

396. MNXR64031_i, EC 1.1.1.100
   H(+) + a cis,cis-delta13,25-3-oxo-C44:2-[acp] + NADPH <-> a cis,cis-delta13,25-3-hydroxyC44:2-[acp] + NADP(+)  (intracellular)
   Genes: MetaCyc_GHND_1394_MONOMER or MetaCyc_GHND_1491_MONOMER or MetaCyc_GHND_3864_MONOMER

397. MNXR23892_i, EC 1.1.1.100
   H(+) + a 3-oxo-cis-vaccenoyl-[acp] + NADPH <-> a (R)-3-hydroxy-cis-vaccenoyl-[acp] + NADP(+)  (intracellular)
   Genes: MetaCyc_GHND_1394_MONOMER or MetaCyc_GHND_1491_MONOMER or MetaCyc_GHND_3864_MONOMER

398. MNXR23893_i, EC 4.2.1.59
   a (R)-3-hydroxy-cis-vaccenoyl-[acp] <-> a cis-vaccen-2-enoyl-[acp] + H2O  (intracellular)

399. MNXR20965_i, EC 1.1.1.100
   H(+) + a 3-oxo-cis-Δ7-tetradecenoyl-[acp] + NADPH <-> a 3R-hydroxy cis Δ7-tetradecenoyl-[acp] + NADP(+)  (intracellular)
   Genes: MetaCyc_GHND_1394_MONOMER or MetaCyc_GHND_1491_MONOMER or MetaCyc_GHND_3864_MONOMER

400. MNXR20966_i, EC 4.2.1.59
   a 3R-hydroxy cis Δ7-tetradecenoyl-[acp] <-> a trans-Δ3-cis-Δ7-tetradecenoyl-[acp] + H2O  (intracellular)

401. MNXR64091_i, EC 1.1.1.100
   H(+) + a cis,cis-delta19,31-3-oxo-C50:2-[acp] + NADPH <-> a cis,cis-delta19,31-3-hydroxyC50:2-[acp] + NADP(+)  (intracellular)
   Genes: MetaCyc_GHND_1394_MONOMER or MetaCyc_GHND_1491_MONOMER or MetaCyc_GHND_3864_MONOMER

402. MNXR64085_i, EC 1.1.1.100
   H(+) + a cis,cis-delta11,29-3-oxo-C48:2-[acp] + NADPH <-> a cis,cis-delta11,29-3-hydroxy C48:2-[acp] + NADP(+)  (intracellular)
   Genes: MetaCyc_GHND_1394_MONOMER or MetaCyc_GHND_1491_MONOMER or MetaCyc_GHND_3864_MONOMER

403. MNXR64074_i, EC 1.1.1.100
   H(+) + a cis,cis-delta21,39-3-oxo-C58:2-[acp] + NADPH <-> a cis,cis-delta21,39-3-hydroxyC58:2-[acp] + NADP(+)  (intracellular)
   Genes: MetaCyc_GHND_1394_MONOMER or MetaCyc_GHND_1491_MONOMER or MetaCyc_GHND_3864_MONOMER

404. MNXR64040_i, EC 1.1.1.100
   H(+) + a cis,cis-delta7,19-3-oxo-C38:2-[acp] + NADPH <-> a cis,cis-delta7,19-3-hydroxyC38:2-[acp] + NADP(+)  (intracellular)
   Genes: MetaCyc_GHND_1394_MONOMER or MetaCyc_GHND_1491_MONOMER or MetaCyc_GHND_3864_MONOMER

405. MNXR21510_i, EC 1.1.1.100
   H(+) + a 3-oxo-pimelyl-[acp] methyl ester + NADPH <-> a 3R-hydroxypimelyl-[acp] methyl ester + NADP(+)  (intracellular)
   Genes: MetaCyc_GHND_1394_MONOMER or MetaCyc_GHND_1491_MONOMER or MetaCyc_GHND_3864_MONOMER

406. MNXR21511_i, EC 4.2.1.59
   a 3R-hydroxypimelyl-[acp] methyl ester <-> an enoylpimelyl-[acp] methyl ester + H2O  (intracellular)

407. MNXR19616_i, EC 1.1.1.100
   H(+) + NADPH + a 3-oxoacyl-[acp] <-> NADP(+) + a (3R)-3-hydroxyacyl-[acyl-carrier protein]  (intracellular)
   Genes: MetaCyc_GHND_1394_MONOMER or MetaCyc_GHND_1491_MONOMER or MetaCyc_GHND_3864_MONOMER

408. MNXR19611_i, EC 4.2.1.59
   H2O + a trans-2-enoyl-[acyl-carrier protein] <-> a (3R)-3-hydroxyacyl-[acyl-carrier protein]  (intracellular)